One subsystem of Phaseolus_vulgaris_SEED_model (dengxiao01/model_contorl), a genome-scale metabolic model of Phaseolus vulgaris: 3 reactions and 2 genes.
The model file names no subsystems; reactions are grouped by the subsystem or pathway that their identifiers have in BiGG, VMH, KEGG or MetaCyc, so a group may be only a fragment of its pathway.

- L-Alanine + H+ + Pimeloyl-CoA -> CoA + CO2 + 8-Amino-7-oxononanoate in the cytosol_0. 6 Carboxyhexanoyl CoA L alanine C carboxyhexanoyltransferase decarboxylating (EC 2.3.1.47), encoded by Phvul.005G010500.1.
- S-Adenosyl-L-methionine + 8-Amino-7-oxononanoate <-> 7-8-Diaminononanoate + S-Adenosyl-4-methylthio-2-oxobutanoate in the mitochondria_0. S-Adenosyl-L-methionine:8-amino-7-oxononanoate aminotransferase (EC 2.6.1.62), encoded by Phvul.003G147900.1.
- ATP + CO2 + 7-8-Diaminononanoate -> ADP + Phosphate + 3 H+ + Dethiobiotin in the mitochondria_0. 7,8-Diaminononanoate:carbon-dioxide cyclo-ligase (EC 6.3.3.3), encoded by Phvul.003G147900.1.

Subsystem: Biotin metabolism